AGORA2 Enterococcus faecium TX0133B: Squalene and cholesterol synthesis
Organism: Enterococcus faecium TX0133B
7 reactions and 18 genes.

1. (2E,6E)-farnesyl-diphosphate diphosphate-lyase(alpha-farnesene-forming) (FDPDPL)
   Farnesyl diphosphate <=> alpha-Farnesene + Diphosphate  (cytosol)
   Genes: HMPREF9526_RS07605 or aroC

2. Hydroxymethylglutaryl CoA reductase (ir) (HMGCOARxi), EC 1.1.1.88
   2 H+ + Hydroxymethylglutaryl-CoA + 2 NADH => CoA + (R)-mevalonate + 2 NAD+  (cytosol)
   Genes: HMPREF9526_RS11850

3. Mevalonate Kinase (ATP) Cytosol (MEVK1c)
   ATP + (R)-mevalonate => (R)-5-phosphonatomevalonate(3-) + ADP + H+  (cytosol)
   Genes: (HMPREF9526_RS01150 or mvk) or (HMPREF9526_RS03985 or HMPREF9526_RS09850 or E6A31_RS03055 or HMPREF9526_RS12625 or E6A31_RS12075 or WP_002289219.1)

4. Phosphomevalonate Kinase, Cytosol (PMEVKc)
   (R)-5-phosphonatomevalonate(3-) + ATP => (R)-5-Diphosphomevalonate + ADP  (cytosol)
   Genes: HMPREF9526_RS01160 or E6A31_RS01105

5. Diphosphomevalonate Decarboxylase, Cytosol (DPMVDc)
   (R)-5-Diphosphomevalonate + ATP => ADP + CO2 + Isopentenyl diphosphate + phosphate  (cytosol)
   Genes: WP_002288232.1 or HMPREF9526_RS01155

6. Isopentenyl-Diphosphate D-Isomerase (IPDDI), EC 5.3.3.2
   Isopentenyl diphosphate <=> Dimethylallyl diphosphate  (cytosol)
   Genes: HMPREF9526_RS01165

7. Hydroxymethylglutaryl CoA synthase (HMGCOAS), EC 2.3.3.10
   CoA + H+ + Hydroxymethylglutaryl-CoA <=> Acetoacetyl-CoA + Acetyl-CoA + H2O  (cytosol)
   Genes: E6A31_RS04970 or HMPREF9526_RS11860